Metabolic pathways - Burkholderia stabilis (part 7 of 11)
KEGG pathway bstl01100
Organism: Burkholderia stabilis (Prokaryotes > Bacteria > Betaproteobacteria > Burkholderia)
Genes are placed on KEGG's reference pathway by orthology. The organism may not use every step.

Further reactions:
Chorismate <=> Isochorismate (R01717, EC 5.4.4.2). Catalysed by salicylate biosynthesis isochorismate synthase: BBJ41_24900.
D-Glycerate <=> 2-Phospho-D-glycerate. D-Glycerate + ATP <=> 2-Phospho-D-glycerate + ADP (R08572, EC 2.7.1.165). Catalysed by glycerate 2-kinase: BBJ41_02310.
Uridine <=> alpha-D-Ribose 1-phosphate. Uridine + Orthophosphate <=> Uracil + alpha-D-Ribose 1-phosphate (R01876, EC 2.4.2.2). Catalysed by purine/pyrimidine-nucleoside phosphorylase: BBJ41_22055.
D-Ribulose 1-phosphate <=> Glycerone phosphate. D-Ribulose 1-phosphate <=> Glycerone phosphate + Glycolaldehyde (R12696, EC 4.1.2.17). Catalysed by L-fuculose-phosphate aldolase: BBJ41_27655.
Demethylmenaquinol <=> Menaquinol. Demethylmenaquinol + S-Adenosyl-L-methionine <=> Menaquinol + S-Adenosyl-L-homocysteine (R09736, EC 2.1.1.163). Catalysed by demethylmenaquinone methyltransferase / 2-methoxy-6-polyprenyl-1,4-benzoquinol methylase: BBJ41_15115.
Xylitol <=> D-Xylulose. Xylitol + NAD+ <=> D-Xylulose + NADH + H+ (R01896, EC 1.1.1.9). Catalysed by D-xylulose reductase: BBJ41_28420.
D-Xylulose <=> D-Xylulose 5-phosphate. ATP + D-Xylulose <=> ADP + D-Xylulose 5-phosphate (R01639, EC 2.7.1.17). Catalysed by xylulokinase: BBJ41_15780, BBJ41_15875, BBJ41_28405.
p-Tolualdehyde <=> Toluate. p-Tolualdehyde + NADP+ + H2O <=> Toluate + NADPH + H+ (R05289, EC 1.2.1.28). Catalysed by benzaldehyde dehydrogenase (NAD): BBJ41_15895.
2-Methylbenzaldehyde <=> o-Toluate. 2-Methylbenzaldehyde + NADP+ + H2O <=> o-Toluate + NADPH + H+ (R05663, EC 1.2.1.28). Catalysed by benzaldehyde dehydrogenase (NAD): BBJ41_15895.
3-Methylbenzaldehyde <=> m-Methylbenzoate. 3-Methylbenzaldehyde + NADP+ + H2O <=> m-Methylbenzoate + NADPH + H+ (R05664, EC 1.2.1.28). Catalysed by benzaldehyde dehydrogenase (NAD): BBJ41_15895.
Coproporphyrin III <=> Fe-coproporphyrin III. Fe-coproporphyrin III + 2 H+ <=> Coproporphyrin III + Fe2+ (R11329, EC 4.99.1.9). Catalysed by protoporphyrin/coproporphyrin ferrochelatase: BBJ41_08515.
L-Galactose <=> L-Galactono-1,4-lactone. L-Galactose + NAD+ <=> L-Galactono-1,4-lactone + NADH + H+ (R07675, EC 1.1.1.122). Catalysed by D-threo-aldose 1-dehydrogenase: BBJ41_33640.
Pyruvate <=> L-Alanine. L-Alanine + 2-Oxoglutarate <=> Pyruvate + L-Glutamate (R00258, EC 2.6.1.2). Catalysed by alanine-synthesizing transaminase: BBJ41_02715.
N-Acetyl-L-citrulline <=> L-Citrulline. N-Acetyl-L-citrulline + H2O <=> Acetate + L-Citrulline (R09107, EC 3.5.1.16). Catalysed by acetylornithine deacetylase: BBJ41_02205, BBJ41_36235.
Anthraniloyl-CoA <=> 2-Methylquinolin-4-ol. Anthraniloyl-CoA + 2 Malonyl-CoA <=> 2-Methylquinolin-4-ol + 3 CO2 + 3 CoA (R12049, EC 2.3.1.-). Catalysed by acyl carrier protein: BBJ41_06520, BBJ41_14975.
Indoleglycerol phosphate <=> Indole. Indoleglycerol phosphate <=> Indole + D-Glyceraldehyde 3-phosphate (R02340, EC 4.2.1.20). Catalysed by tryptophan synthase alpha chain: BBJ41_18260; tryptophan synthase beta chain: BBJ41_18250.
Acetate <=> Acetyl-CoA. ATP + Acetate + CoA <=> AMP + Diphosphate + Acetyl-CoA (R00235, EC 6.2.1.1). Catalysed by acetyl-CoA synthetase: BBJ41_05525, BBJ41_18025, BBJ41_24625, BBJ41_34800, BBJ41_38135.
5,10-Methylenetetrahydrofolate <=> 5-Methyltetrahydrofolate. 5-Methyltetrahydrofolate + NAD+ <=> 5,10-Methylenetetrahydrofolate + NADH + H+ (R07168, EC 1.5.1.54). Catalysed by methylenetetrahydrofolate reductase (NADH): BBJ41_11020.
L-4-Hydroxyphenylglycine + L-Arginine + L-Serine <=> Nocardicin G. 5 ATP + 3 L-4-Hydroxyphenylglycine + L-Arginine + L-Serine + H2O <=> 5 AMP + 5 Diphosphate + Nocardicin G + L-4-Hydroxyphenylglycyl-L-arginine (R10880). Catalysed by MbtH protein: BBJ41_36780.
2-Dehydro-3-deoxy-D-gluconate <=> 2-Dehydro-3-deoxy-6-phospho-D-gluconate. ATP + 2-Dehydro-3-deoxy-D-gluconate <=> ADP + 2-Dehydro-3-deoxy-6-phospho-D-gluconate (R01541, EC 2.7.1.45). Catalysed by 2-dehydro-3-deoxygluconokinase: BBJ41_03075, BBJ41_03335.
D-Glyceraldehyde 3-phosphate <=> 3-Phospho-D-glycerate. D-Glyceraldehyde 3-phosphate + NADP+ + H2O <=> 3-Phospho-D-glycerate + NADPH + H+ (R01058, EC 1.2.1.9). Catalysed by glyceraldehyde-3-phosphate dehydrogenase (NADP+): BBJ41_30005.
3-Phosphonopyruvate <=> Phosphonoacetaldehyde. 3-Phosphonopyruvate <=> Phosphonoacetaldehyde + CO2 (R04053, EC 4.1.1.82). Catalysed by phosphonopyruvate decarboxylase: BBJ41_19210.
Thiamin monophosphate <=> Thiamine. Thiamin monophosphate + H2O <=> Thiamine + Orthophosphate (R02135, EC 3.1.3.1, 3.1.3.100). Catalysed by alkaline phosphatase: BBJ41_29245, BBJ41_29250; ribosome biogenesis GTPase / thiamine phosphate phosphatase: BBJ41_06760.
2-trans,6-trans-Farnesal <=> Farnesoic acid. 2-trans,6-trans-Farnesal + NAD+ + H2O <=> Farnesoic acid + NADH + H+ (R08146, EC 1.2.1.3). Catalysed by aldehyde dehydrogenase (NAD+): BBJ41_03200, BBJ41_16705, BBJ41_27060, BBJ41_29840, BBJ41_33740, BBJ41_37850, BBJ41_38025, BBJ41_38050, BBJ41_38165.
Maleic acid <=> Fumarate (R01087, EC 5.2.1.1). Catalysed by maleate isomerase: BBJ41_25105.
L-Threonine <=> 2-Oxobutanoate. L-Threonine <=> 2-Oxobutanoate + Ammonia (R00996, EC 4.3.1.19). Catalysed by threonine dehydratase: BBJ41_02200, BBJ41_15095; L-serine/L-threonine ammonia-lyase: BBJ41_05815.
(Gal)1 (GlcNAc)2 (S)1 <=> (Gal)1 (GlcNAc)1 (S)1. G13074 + H2O <=> G01391 + N-Acetyl-D-glucosamine (R07809, EC 3.2.1.52). Catalysed by hexosaminidase: BBJ41_14660.
(Gal)1 (GlcNAc)2 (S)2 <=> (Gal)1 (GlcNAc)1 (S)1. G13073 + H2O <=> G01391 + N-Acetyl-D-glucosamine 6-sulfate (R07810, EC 3.2.1.52). Catalysed by hexosaminidase: BBJ41_14660.
S-Adenosyl-L-homocysteine <=> S-Ribosyl-L-homocysteine. S-Adenosyl-L-homocysteine + H2O <=> S-Ribosyl-L-homocysteine + Adenine (R00194, EC 3.2.2.9). Catalysed by adenosylhomocysteine nucleosidase: BBJ41_04875.
7,8-Dihydroneopterin 3'-triphosphate <=> 6-Pyruvoyltetrahydropterin. 7,8-Dihydroneopterin 3'-triphosphate <=> 6-Pyruvoyltetrahydropterin + Triphosphate (R04286, EC 4.2.3.12). Catalysed by 6-pyruvoyltetrahydropterin/6-carboxytetrahydropterin synthase: BBJ41_13000, BBJ41_26625.
L-Serine <=> O-Acetyl-L-serine. L-Serine + Acetyl-CoA <=> O-Acetyl-L-serine + CoA (R00586, EC 2.3.1.30). Catalysed by serine O-acetyltransferase: BBJ41_01480, BBJ41_28245, BBJ41_30290.
Ammonia <=> L-Glutamine. ATP + L-Glutamate + Ammonia <=> ADP + Orthophosphate + L-Glutamine (R00253, EC 6.3.1.2). Catalysed by glutamine synthetase: BBJ41_00100, BBJ41_00290, BBJ41_13635, BBJ41_24205.
(2R)-3-Sulfolactate <=> 3-Sulfopyruvate. (2R)-3-Sulfolactate + NAD+ <=> 3-Sulfopyruvate + NADH + H+ (R07136, EC 1.1.1.37). Catalysed by malate dehydrogenase: BBJ41_32605.
D-Mannonate <=> 2-Dehydro-3-deoxy-D-gluconate. D-Mannonate <=> 2-Dehydro-3-deoxy-D-gluconate + H2O (R05606, EC 4.2.1.8). Catalysed by mannonate dehydratase: BBJ41_21695.
3-Oxopropanoate <=> Acetyl-CoA. 3-Oxopropanoate + CoA + NAD+ <=> Acetyl-CoA + CO2 + NADH + H+ (R00705, EC 1.2.1.18, 1.2.1.27). Catalysed by malonate-semialdehyde dehydrogenase (acetylating) / methylmalonate-semialdehyde dehydrogenase: BBJ41_04930, BBJ41_18730, BBJ41_20300, BBJ41_24620.
3-Oxopropanoate <=> Acetyl-CoA. 3-Oxopropanoate + CoA + NADP+ <=> Acetyl-CoA + CO2 + NADPH + H+ (R00706, EC 1.2.1.18). Catalysed by malonate-semialdehyde dehydrogenase (acetylating) / methylmalonate-semialdehyde dehydrogenase: BBJ41_04930, BBJ41_18730, BBJ41_20300, BBJ41_24620.
Reduced FMN <=> FMN. Reduced FMN + NAD+ <=> FMN + NADH + H+ (R05705, EC 1.5.1.36). Catalysed by flavin reductase (NADH): BBJ41_30825.
2-Hydroxycyclohexane-1-carbonyl-CoA <=> 2-Oxocyclohexane-1-carbonyl-CoA. 2-Hydroxycyclohexane-1-carbonyl-CoA + NAD+ <=> 2-Oxocyclohexane-1-carbonyl-CoA + NADH + H+ (R05582, EC 1.1.1.-). Catalysed by 2-hydroxycyclohexanecarboxyl-CoA dehydrogenase: BBJ41_37840.
L-Ribulose 5-phosphate <=> D-Xylulose 5-phosphate (R05850, EC 5.1.3.4). Catalysed by L-ribulose-5-phosphate 4-epimerase: BBJ41_30355.
4'-Dephosphorylated 1-PEtN-KDO-lipid A <=> H. pylori KDO-lipid A. 4'-Dephosphorylated 1-PEtN-KDO-lipid A + H2O <=> H. pylori KDO-lipid A + (R)-3-(Tetradecanoyloxy)hexadecanoic acid (R12204, EC 3.1.1.-). Catalysed by lipid A 3-O-deacylase: BBJ41_10670.
3-Aminopropanal <=> beta-Alanine. 3-Aminopropanal + NAD+ + H2O <=> beta-Alanine + NADH + H+ (R00904, EC 1.2.1.3). Catalysed by aldehyde dehydrogenase (NAD+): BBJ41_03200, BBJ41_16705, BBJ41_27060, BBJ41_29840, BBJ41_33740, BBJ41_37850, BBJ41_38025, BBJ41_38050, BBJ41_38165.
8-Amino-7-(carboxyamino)nonanoate <=> Dethiobiotin. 8-Amino-7-(carboxyamino)nonanoate + ATP <=> Dethiobiotin + ADP + Orthophosphate (R12934, EC 6.3.3.3). Catalysed by dethiobiotin synthetase: BBJ41_13985.
CDP-4-dehydro-6-deoxy-D-glucose <=> CDP-4-dehydro-3,6-dideoxy-D-glucose. CDP-4-dehydro-3,6-dideoxy-D-glucose + NAD+ + H2O <=> CDP-4-dehydro-6-deoxy-D-glucose + NADH + H+ (R03391, EC 1.17.1.1). Catalysed by CDP-4-dehydro-6-deoxyglucose reductase, E3: BBJ41_16350.
CDP-4-dehydro-6-deoxy-D-glucose <=> CDP-4-dehydro-3,6-dideoxy-D-glucose. CDP-4-dehydro-3,6-dideoxy-D-glucose + NADP+ + H2O <=> CDP-4-dehydro-6-deoxy-D-glucose + NADPH + H+ (R03392, EC 1.17.1.1). Catalysed by CDP-4-dehydro-6-deoxyglucose reductase, E3: BBJ41_16350.
L-Histidine <=> Hercynine. L-Histidine + 3 S-Adenosyl-L-methionine + H+ <=> Hercynine + 3 S-Adenosyl-L-homocysteine (R01169, EC 2.1.1.44). Catalysed by L-histidine Nalpha-methyltransferase: BBJ41_09710.
1D-myo-Inositol 3-phosphate <=> myo-Inositol. 1D-myo-Inositol 3-phosphate + H2O <=> myo-Inositol + Orthophosphate (R01187, EC 3.1.3.25). Catalysed by myo-inositol-1(or 4)-monophosphatase: BBJ41_01470.
Glycerone <=> Glycerone phosphate. ATP + Glycerone <=> ADP + Glycerone phosphate (R01011, EC 2.7.1.29). Catalysed by triose/dihydroxyacetone kinase / FAD-AMP lyase (cyclizing): BBJ41_34265.
6-Phospho-D-gluconate <=> 2-Dehydro-3-deoxy-6-phospho-D-gluconate. 6-Phospho-D-gluconate <=> 2-Dehydro-3-deoxy-6-phospho-D-gluconate + H2O (R02036, EC 4.2.1.12). Catalysed by phosphogluconate dehydratase: BBJ41_08950.
(S)-Malate <=> Pyruvate + CO2. (S)-Malate + NADP+ <=> Pyruvate + CO2 + NADPH + H+ (R00216, EC 1.1.1.40). Catalysed by malate dehydrogenase (oxaloacetate-decarboxylating)(NADP+): BBJ41_09105, BBJ41_11255, BBJ41_30115.
1-Acyl-sn-glycerol 3-phosphate <=> Phosphatidate. Phosphatidate + CoA <=> 1-Acyl-sn-glycerol 3-phosphate + Acyl-CoA (R02241, EC 2.3.1.51). Catalysed by 1-acyl-sn-glycerol-3-phosphate acyltransferase: BBJ41_07810, BBJ41_15255.
(S)-1-Pyrroline-5-carboxylate <=> L-Proline. L-Proline + NAD+ <=> (S)-1-Pyrroline-5-carboxylate + NADH + H+ (R01248, EC 1.5.1.2). Catalysed by pyrroline-5-carboxylate reductase: BBJ41_08595.
Prephenate <=> 3-(4-Hydroxyphenyl)pyruvate. Prephenate + NAD+ <=> 3-(4-Hydroxyphenyl)pyruvate + CO2 + NADH + H+ (R01728, EC 1.3.1.12). Catalysed by prephenate dehydrogenase: BBJ41_06935.
Prephenate <=> L-Arogenate. Oxaloacetate + L-Arogenate <=> L-Aspartate + Prephenate (R01731, EC 2.6.1.57). Catalysed by aromatic-amino-acid transaminase: BBJ41_17930, BBJ41_20455.
L-Ornithine <=> D-Ornithine (R00672, EC 5.1.1.10). Catalysed by amino-acid racemase: BBJ41_00325.
L-Arogenate <=> L-Phenylalanine. L-Arogenate <=> L-Phenylalanine + H2O + CO2 (R00691, EC 4.2.1.51, 4.2.1.91). Catalysed by cyclohexadienyl dehydratase: BBJ41_10120.
N-Acylsphingosine <=> Glucosylceramide. UDP-glucose + N-Acylsphingosine <=> UDP + Glucosylceramide (R01497, EC 2.4.1.80). Catalysed by ceramide glucosyltransferase: BBJ41_06240, BBJ41_25900.
Nitrite <=> Ammonia. Ammonia + 3 NAD+ + 2 H2O <=> Nitrite + 3 NADH + 3 H+ (R00787, EC 1.7.1.15). Catalysed by nitrite reductase (NADH) large subunit: BBJ41_21790; nitrite reductase (NADH) small subunit: BBJ41_21785.
D-Glucose 1-phosphate <=> D-Glucose 6-phosphate (R08639, EC 5.4.2.2). Catalysed by phosphomannomutase / phosphoglucomutase: BBJ41_07680.
Thiosulfate <=> Tetrathionate. 2 Thiosulfate + 2 Ferricytochrome c <=> Tetrathionate + 2 Ferrocytochrome c (R00029, EC 1.8.2.2). Catalysed by thiosulfate dehydrogenase: BBJ41_26165.
Hexadecanoic acid <=> Palmitoyl-CoA. ATP + Hexadecanoic acid + CoA <=> AMP + Palmitoyl-CoA + Diphosphate (R01280, EC 6.2.1.3). Catalysed by long-chain-fatty-acid---CoA ligase: BBJ41_04440, BBJ41_09605, BBJ41_16015, BBJ41_22510, BBJ41_34650, BBJ41_35480.
Ubiquinone + NADH + H+ => Ubiquinol + NAD+. Ubiquinone + NADH + H+ + 4 H+ <=> Ubiquinol + NAD+ + 4 H+ (R11945, EC 7.1.1.2). Catalysed by NADH-quinone oxidoreductase subunit A: BBJ41_17705; NADH-quinone oxidoreductase subunit B: BBJ41_17710; NADH-quinone oxidoreductase subunit C: BBJ41_17715; NADH-quinone oxidoreductase subunit D: BBJ41_17720; NADH-quinone oxidoreductase subunit E: BBJ41_17725; NADH-quinone oxidoreductase subunit F: BBJ41_17730; NADH-quinone oxidoreductase subunit G: BBJ41_17735; NADH-quinone oxidoreductase subunit H: BBJ41_17740; NADH-quinone oxidoreductase subunit I: BBJ41_17745; NADH-quinone oxidoreductase subunit J: BBJ41_17750; NADH-quinone oxidoreductase subunit K: BBJ41_17755; NADH-quinone oxidoreductase subunit L: BBJ41_17760; NADH-quinone oxidoreductase subunit M: BBJ41_01540, BBJ41_17765; NADH-quinone oxidoreductase subunit N: BBJ41_17770.
D-Ribose 5-phosphate <=> 5-Phospho-alpha-D-ribose 1-diphosphate. ATP + D-Ribose 5-phosphate <=> AMP + 5-Phospho-alpha-D-ribose 1-diphosphate (R01049, EC 2.7.6.1). Catalysed by ribose-phosphate pyrophosphokinase: BBJ41_14750.
Thiosulfate <=> Sulfate. Thiosulfate + 5 H2O + 8 Ferricytochrome c <=> 2 Sulfate + 8 Ferrocytochrome c + 10 H+ (R10151). Catalysed by sulfane dehydrogenase subunit SoxC: BBJ41_36650; S-disulfanyl-L-cysteine oxidoreductase SoxD: BBJ41_36645.
2-Oxoadipate <=> Glutaryl-CoA. 2-Oxoadipate + CoA + NAD+ <=> Glutaryl-CoA + CO2 + NADH + H+ (R01933, EC 1.2.1.-). Catalysed by dihydrolipoyl dehydrogenase: BBJ41_00365, BBJ41_04560, BBJ41_05910; 2-oxoglutarate dehydrogenase E2 component (dihydrolipoamide succinyltransferase): BBJ41_04565.
3-Dehydroshikimate <=> 3,4-Dihydroxybenzoate. 3-Dehydroshikimate <=> 3,4-Dihydroxybenzoate + H2O (R01627, EC 4.2.1.118). Catalysed by 3-dehydroshikimate dehydratase: BBJ41_26495.
Malonyl-[acyl-carrier protein] + Hexadecanoyl-[acp] <=> 3-Oxostearoyl-[acp]. Hexadecanoyl-[acp] + Malonyl-[acyl-carrier protein] <=> 3-Oxostearoyl-[acp] + Acyl-carrier protein + CO2 (R07762, EC 2.3.1.179, 2.3.1.41). Catalysed by 3-oxoacyl-[acyl-carrier-protein] synthase I: BBJ41_14940; 3-oxoacyl-[acyl-carrier-protein] synthase II: BBJ41_06515.
3-Oxostearoyl-[acp] <=> (3R)-3-Hydroxyoctadecanoyl-[acyl-carrier protein]. 3-Oxostearoyl-[acp] + NADPH + H+ <=> (3R)-3-Hydroxyoctadecanoyl-[acyl-carrier protein] + NADP+ (R07763, EC 1.1.1.100). Catalysed by 3-oxoacyl-[acyl-carrier protein] reductase: BBJ41_05000, fabG, BBJ41_14980, BBJ41_16860, BBJ41_17490, BBJ41_21415, BBJ41_23685, BBJ41_30440, BBJ41_30835, BBJ41_35155, BBJ41_37370, BBJ41_38125.
(3R)-3-Hydroxyoctadecanoyl-[acyl-carrier protein] <=> (2E)-Octadecenoyl-[acp]. (3R)-3-Hydroxyoctadecanoyl-[acyl-carrier protein] <=> (2E)-Octadecenoyl-[acp] + H2O (R07764, EC 2.3.1.-, 4.2.1.-). Catalysed by 3-hydroxyacyl-[acyl-carrier-protein] dehydratase: BBJ41_01870.
Retinol <=> Retinal. Retinol + NAD+ <=> Retinal + NADH + H+ (R02124, EC 1.1.1.1). Catalysed by S-(hydroxymethyl)glutathione dehydrogenase / alcohol dehydrogenase: BBJ41_15785, BBJ41_37820; alcohol dehydrogenase, propanol-preferring: BBJ41_21045, BBJ41_36925, BBJ41_37035.
CoA <=> Acyl-carrier protein. CoA + Apo-[acyl-carrier protein] <=> Adenosine 3',5'-bisphosphate + Acyl-carrier protein (R01625, EC 2.7.8.7, 2.7.8.-). Catalysed by holo-[acyl-carrier protein] synthase: BBJ41_06450; 4'-phosphopantetheinyl transferase: BBJ41_00050, BBJ41_35375.
Butanoyl-CoA <=> Acetoacetyl-CoA. Butanoyl-CoA + Acetoacetate <=> Butanoic acid + Acetoacetyl-CoA (R01365, EC 2.8.3.9). Catalysed by acetate CoA/acetoacetate CoA-transferase alpha subunit: BBJ41_19780; acetate CoA/acetoacetate CoA-transferase beta subunit: BBJ41_19785.
Acetoacetyl-CoA <=> Acetoacetate. Succinyl-CoA + Acetoacetate <=> Succinate + Acetoacetyl-CoA (R00410, EC 2.8.3.5). Catalysed by 3-oxoacid CoA-transferase subunit A: BBJ41_04770; 3-oxoacid CoA-transferase subunit B: BBJ41_04765.
Acetoacetyl-CoA <=> Acetoacetate. Acetoacetyl-CoA + Acetate <=> Acetoacetate + Acetyl-CoA (R01359, EC 2.8.3.8). Catalysed by acetate CoA/acetoacetate CoA-transferase alpha subunit: BBJ41_19780; acetate CoA/acetoacetate CoA-transferase beta subunit: BBJ41_19785.
Acetoacetyl-CoA <=> (S)-3-Hydroxybutanoyl-CoA. (S)-3-Hydroxybutanoyl-CoA + NADP+ <=> Acetoacetyl-CoA + NADPH + H+ (R01976, EC 1.1.1.157). Catalysed by 3-hydroxybutyryl-CoA dehydrogenase: BBJ41_21915, BBJ41_35585.
(R)-3-Hydroxybutanoyl-CoA <=> Poly-beta-hydroxybutyrate. n (R)-3-Hydroxybutanoyl-CoA <=> Poly-beta-hydroxybutyrate + n CoA (R04254, EC 2.3.1.304). Catalysed by poly[(R)-3-hydroxyalkanoate] polymerase subunit PhaC: BBJ41_03040, BBJ41_37085.
Poly-beta-hydroxybutyrate <=> (R)-3-((R)-3-Hydroxybutanoyloxy)butanoate. Poly-beta-hydroxybutyrate + H2O <=> Poly[(R)-3-hydroxybutanoate]x + (R)-3-((R)-3-Hydroxybutanoyloxy)butanoate (R05118, EC 3.1.1.75). Catalysed by poly(3-hydroxybutyrate) depolymerase: BBJ41_17325, BBJ41_31495.
(R)-3-((R)-3-Hydroxybutanoyloxy)butanoate <=> (R)-3-Hydroxybutanoate. (R)-3-((R)-3-Hydroxybutanoyloxy)butanoate + H2O <=> 2 (R)-3-Hydroxybutanoate (R00048, EC 3.1.1.22). Catalysed by hydroxybutyrate-dimer hydrolase: BBJ41_07970.
Crotonoyl-CoA <=> Butanoyl-CoA. Butanoyl-CoA + NAD+ <=> Crotonoyl-CoA + NADH + H+ (R01171, EC 1.3.1.44). Catalysed by enoyl-[acyl-carrier protein] reductase / trans-2-enoyl-CoA reductase (NAD+): BBJ41_27130.
3-Oxopropanoate <=> beta-Alanine. L-Alanine + 3-Oxopropanoate <=> Pyruvate + beta-Alanine (R00907, EC 2.6.1.18). Catalysed by beta-alanine--pyruvate transaminase: BBJ41_20295.
3-Oxopropanoate <=> beta-Alanine. beta-Alanine + 2-Oxoglutarate <=> 3-Oxopropanoate + L-Glutamate (R00908, EC 2.6.1.19). Catalysed by 4-aminobutyrate aminotransferase: BBJ41_26825.
Propanoyl-CoA <=> Propanoyl phosphate. Propanoyl-CoA + Orthophosphate <=> Propanoyl phosphate + CoA (R00921, EC 2.3.1.8). Catalysed by phosphate acetyltransferase: BBJ41_18885.
Propanoyl-CoA <=> (S)-Methylmalonyl-CoA. (S)-Methylmalonyl-CoA <=> Propanoyl-CoA + CO2 (R00923, EC 4.1.1.-). Catalysed by methylmalonyl-CoA decarboxylase: BBJ41_07520.
Propanoyl-CoA <=> 2-Methylacetoacetyl-CoA. Propanoyl-CoA + Acetyl-CoA <=> CoA + 2-Methylacetoacetyl-CoA (R00927, EC 2.3.1.16). Catalysed by acetyl-CoA acyltransferase: BBJ41_15180.
Propanoyl-CoA <=> Enzyme N6-(S-propyldihydrolipoyl)lysine. Propanoyl-CoA + Enzyme N6-(dihydrolipoyl)lysine <=> CoA + Enzyme N6-(S-propyldihydrolipoyl)lysine (R10998, EC 2.3.1.168). Catalysed by 2-oxoisovalerate dehydrogenase E2 component (dihydrolipoyl transacylase): BBJ41_05915.
2-Chloro-3-oxoadipate <=> 2,5-Dichloro-4-oxohex-2-enedioate. 2,5-Dichloro-4-oxohex-2-enedioate + 2 NADH + 2 H+ <=> 2-Chloro-3-oxoadipate + Hydrochloric acid + 2 NAD+ (R06848, EC 1.3.1.32). Catalysed by maleylacetate reductase: BBJ41_05395, BBJ41_29845, BBJ41_36165.
2,5-Dichloro-4-oxohex-2-enedioate <=> 2,5-Dichloro-carboxymethylenebut-2-en-4-olide. 2,5-Dichloro-carboxymethylenebut-2-en-4-olide + H2O <=> 2,5-Dichloro-4-oxohex-2-enedioate (R06835, EC 3.1.1.45). Catalysed by carboxymethylenebutenolidase: BBJ41_11030, BBJ41_32235, BBJ41_34550.
L-Glutamate <=> L-Glutamine. L-Glutamine + H2O <=> L-Glutamate + Ammonia (R00256, EC 3.5.1.2, 6.3.5.5). Catalysed by glutaminase: BBJ41_24440; carbamoyl-phosphate synthase large subunit: BBJ41_05650; carbamoyl-phosphate synthase small subunit: BBJ41_05660.
L-Glutamate <=> D-Glutamate (R00260, EC 5.1.1.3). Catalysed by glutamate racemase: BBJ41_18000.
2-Oxoglutarate <=> L-Glutamate. 2 L-Glutamate + NADP+ <=> L-Glutamine + 2-Oxoglutarate + NADPH + H+ (R00114, EC 1.4.1.13). Catalysed by glutamate synthase (NADPH) large chain: BBJ41_11740; glutamate synthase (NADPH) small chain: gltD.
L-Glutamate <=> (S)-1-Pyrroline-5-carboxylate. (S)-1-Pyrroline-5-carboxylate + NAD+ + 2 H2O <=> L-Glutamate + NADH + H+ (R00707, EC 1.2.1.88). Catalysed by RHH-type transcriptional regulator, proline utilization regulon repressor / proline dehydrogenase / delta 1-pyrroline-5-carboxylate dehydrogenase: putA.
2-Oxoglutarate <=> L-Glutamate. L-Glutamate + NAD+ + H2O <=> 2-Oxoglutarate + Ammonia + NADH + H+ (R00243, EC 1.4.1.2, 1.4.1.3). Catalysed by glutamate dehydrogenase (NAD(P)+): BBJ41_08905; glutamate dehydrogenase: BBJ41_22705.
Glyoxylate <=> 2-Hydroxy-3-oxopropanoate. 2 Glyoxylate <=> 2-Hydroxy-3-oxopropanoate + CO2 (R00013, EC 4.1.1.47). Catalysed by tartronate-semialdehyde synthase: BBJ41_02605.
2-Hydroxy-3-oxopropanoate <=> 2-Dehydro-3-deoxy-D-glucarate. 2-Hydroxy-3-oxopropanoate + Pyruvate <=> 2-Dehydro-3-deoxy-D-glucarate (R03277, EC 4.1.2.20). Catalysed by 2-dehydro-3-deoxyglucarate aldolase: BBJ41_13005.
Glyoxylate <=> Glycolate. Glycolate + NADP+ <=> Glyoxylate + NADPH + H+ (R00465, EC 1.1.1.79). Catalysed by glyoxylate/hydroxypyruvate/2-ketogluconate reductase: BBJ41_03345, BBJ41_06620; glyoxylate/hydroxypyruvate reductase: BBJ41_13825.
L-erythro-4-Hydroxyglutamate <=> L-1-Pyrroline-3-hydroxy-5-carboxylate. L-1-Pyrroline-3-hydroxy-5-carboxylate + NAD+ + 2 H2O <=> L-erythro-4-Hydroxyglutamate + NADH + H+ (R04444, EC 1.2.1.88). Catalysed by RHH-type transcriptional regulator, proline utilization regulon repressor / proline dehydrogenase / delta 1-pyrroline-5-carboxylate dehydrogenase: putA.
L-erythro-4-Hydroxyglutamate <=> L-1-Pyrroline-3-hydroxy-5-carboxylate. L-1-Pyrroline-3-hydroxy-5-carboxylate + NADP+ + 2 H2O <=> L-erythro-4-Hydroxyglutamate + NADPH + H+ (R04445, EC 1.2.1.88). Catalysed by RHH-type transcriptional regulator, proline utilization regulon repressor / proline dehydrogenase / delta 1-pyrroline-5-carboxylate dehydrogenase: putA.
L-erythro-4-Hydroxyglutamate <=> L-4-Hydroxyglutamate semialdehyde. L-erythro-4-Hydroxyglutamate + NADH + H+ <=> L-4-Hydroxyglutamate semialdehyde + NAD+ + H2O (R05051, EC 1.2.1.88). Catalysed by RHH-type transcriptional regulator, proline utilization regulon repressor / proline dehydrogenase / delta 1-pyrroline-5-carboxylate dehydrogenase: putA.
(4R)-4-Hydroxy-2-oxoglutarate <=> L-erythro-4-Hydroxyglutamate. D-Aspartate + (4R)-4-Hydroxy-2-oxoglutarate <=> Oxaloacetate + L-erythro-4-Hydroxyglutamate (R05053, EC 2.6.1.21). Catalysed by D-alanine transaminase: BBJ41_14190.
Glyoxylate <=> Glycolate. Glycolate + Acceptor <=> Glyoxylate + Reduced acceptor (R00476, EC 1.1.99.14). Catalysed by glycolate dehydrogenase FAD-linked subunit: BBJ41_08575, BBJ41_27860; glycolate dehydrogenase FAD-binding subunit: BBJ41_08580, BBJ41_27865; glycolate dehydrogenase iron-sulfur subunit: BBJ41_08585, BBJ41_27870.
L-Serine + Glyoxylate <=> Glycine + Hydroxypyruvate. L-Serine + Pyruvate <=> Hydroxypyruvate + L-Alanine (R00585, EC 2.6.1.51). Catalysed by alanine-glyoxylate transaminase / serine-glyoxylate transaminase / serine-pyruvate transaminase: BBJ41_28505.
Glycolaldehyde <=> Glycolate. Glycolaldehyde + NAD+ + H2O <=> Glycolate + NADH + H+ (R01333, EC 1.2.1.21). Catalysed by lactaldehyde dehydrogenase / glycolaldehyde dehydrogenase: BBJ41_29330.
Pyridoxine <=> Pyridoxine phosphate. ATP + Pyridoxine <=> ADP + Pyridoxine phosphate (R01909, EC 2.7.1.35). Catalysed by pyridoxine kinase: BBJ41_06255.
Hydroxypyruvate <=> 2-Hydroxy-3-oxopropanoate (R01394, EC 5.3.1.22). Catalysed by hydroxypyruvate isomerase: BBJ41_02600.
Glycine <=> L-2-Amino-3-oxobutanoic acid. Acetyl-CoA + Glycine <=> CoA + L-2-Amino-3-oxobutanoic acid (R00371, EC 2.3.1.29). Catalysed by glycine C-acetyltransferase: BBJ41_28035.
Glycine <=> L-Threonine. L-Threonine <=> Glycine + Acetaldehyde (R00751, EC 4.1.2.48). Catalysed by threonine aldolase: BBJ41_27215, BBJ41_36840.
L-Threonine <=> L-2-Amino-3-oxobutanoic acid. L-Threonine + NAD+ <=> L-2-Amino-3-oxobutanoic acid + NADH + H+ (R01465, EC 1.1.1.103). Catalysed by threonine 3-dehydrogenase: BBJ41_28040.
Ammonia <=> Carbamoyl phosphate. ATP + Ammonia + HCO3- <=> ADP + Carbamoyl phosphate + H2O (R00150, EC 2.7.2.2). Catalysed by carbamate kinase: BBJ41_37185.
alpha-Aminopropiononitrile <=> Alanine. alpha-Aminopropiononitrile + 2 H2O <=> Alanine + Ammonia (R03542, EC 3.5.5.1). Catalysed by nitrilase: BBJ41_08725.
gamma-Amino-gamma-cyanobutanoate <=> Glutamate. gamma-Amino-gamma-cyanobutanoate + 2 H2O <=> Glutamate + Ammonia (R01887, EC 3.5.5.1). Catalysed by nitrilase: BBJ41_08725.
L-Aspartate <=> D-Aspartate (R00491, EC 5.1.1.13). Catalysed by aspartate racemase: BBJ41_30085.
Pyruvate <=> (S)-Lactate. (S)-Lactate + 2 Ferricytochrome c <=> Pyruvate + 2 Ferrocytochrome c + 2 H+ (R00196, EC 1.1.2.3). Catalysed by L-lactate dehydrogenase (cytochrome): lldD (BBJ41_18435).
Acetate <=> Acetyl adenylate. ATP + Acetate <=> Diphosphate + Acetyl adenylate (R00316, EC 6.2.1.1). Catalysed by acetyl-CoA synthetase: BBJ41_05525, BBJ41_18025, BBJ41_24625, BBJ41_34800, BBJ41_38135.
Acetyl adenylate <=> Acetyl-CoA. Acetyl adenylate + CoA <=> AMP + Acetyl-CoA (R00236, EC 6.2.1.1). Catalysed by acetyl-CoA synthetase: BBJ41_05525, BBJ41_18025, BBJ41_24625, BBJ41_34800, BBJ41_38135.
Acetaldehyde <=> Acetate. Acetaldehyde + NAD+ + H2O <=> Acetate + NADH + H+ (R00710, EC 1.2.1.3). Catalysed by aldehyde dehydrogenase (NAD+): BBJ41_03200, BBJ41_16705, BBJ41_27060, BBJ41_29840, BBJ41_33740, BBJ41_37850, BBJ41_38025, BBJ41_38050, BBJ41_38165.
Acetaldehyde <=> Acetate. Acetaldehyde + NADP+ + H2O <=> Acetate + NADPH + H+ (R00711, EC 1.2.1.-). Catalysed by aldehyde dehydrogenase: BBJ41_10240.
Phosphonoacetaldehyde <=> Phosphonoacetate. Phosphonoacetaldehyde + NAD+ + H2O <=> Phosphonoacetate + NADH + H+ (R04251, EC 1.2.1.-). Catalysed by phosphonoacetaldehyde dehydrogenase: BBJ41_12780, BBJ41_18915, BBJ41_26445.
Phosphonoacetate <=> Acetate. Phosphonoacetate + H2O <=> Acetate + Orthophosphate (R00318, EC 3.11.1.2). Catalysed by phosphonoacetate hydrolase: BBJ41_12775, BBJ41_26450.
(R)-Lactate <=> Methylglyoxal. (R)-Lactate <=> Methylglyoxal + H2O (R09796, EC 4.2.1.130). Catalysed by D-lactate dehydratase / protein deglycase: BBJ41_22555.
Methylglyoxal <=> Pyruvate. Methylglyoxal + NAD+ + H2O <=> Pyruvate + NADH + H+ (R00203, EC 1.2.1.22). Catalysed by lactaldehyde dehydrogenase / glycolaldehyde dehydrogenase: BBJ41_29330.
Pyruvate <=> (R)-Lactate. (R)-Lactate + 2 Ferricytochrome c <=> Pyruvate + 2 Ferrocytochrome c + 2 H+ (R00197, EC 1.1.2.4). Catalysed by D-lactate dehydrogenase (cytochrome): BBJ41_08570.
Acetyl phosphate <=> Acetate. Acetyl phosphate + H2O <=> Acetate + Orthophosphate (R00317, EC 3.6.1.7). Catalysed by acylphosphatase: BBJ41_27515.
Pyruvate <=> Acetyl-CoA. Pyruvate + CoA + NAD+ <=> Acetyl-CoA + CO2 + NADH + H+ (R00209, EC 1.2.1.104). Catalysed by pyruvate dehydrogenase E1 component: BBJ41_00355, BBJ41_23215, BBJ41_29210; dihydrolipoyl dehydrogenase: BBJ41_00365, BBJ41_04560, BBJ41_05910; pyruvate dehydrogenase E2 component (dihydrolipoyllysine-residue acetyltransferase): BBJ41_00360, BBJ41_02805.
Pyruvate <=> (R)-Lactate. (R)-Lactate + NAD+ <=> Pyruvate + NADH + H+ (R00704, EC 1.1.1.28). Catalysed by D-lactate dehydrogenase: BBJ41_08050.
Pyruvate <=> L-Cysteine. L-Cysteine + H2O <=> Hydrogen sulfide + Pyruvate + Ammonia (R00782, EC 4.4.1.13). Catalysed by cysteine-S-conjugate beta-lyase: BBJ41_03090, BBJ41_24085, BBJ41_29790.
L-Cystine <=> Thiocysteine. L-Cystine + H2O <=> Pyruvate + Ammonia + Thiocysteine (R02408, EC 4.4.1.13). Catalysed by cysteine-S-conjugate beta-lyase: BBJ41_03090, BBJ41_24085, BBJ41_29790.
Pyruvate <=> D-Alanine. D-Alanine + 2-Oxoglutarate <=> Pyruvate + D-Glutamate (R01148, EC 2.6.1.21). Catalysed by D-alanine transaminase: BBJ41_14190.
D-Alanine <=> D-Alanyl-D-alanine. ATP + 2 D-Alanine <=> ADP + Orthophosphate + D-Alanyl-D-alanine (R01150, EC 6.3.2.4). Catalysed by D-alanine-D-alanine ligase: BBJ41_09535.
Pyruvate <=> D-Alanine. D-Amino acid + Pyruvate <=> 2-Oxo acid + D-Alanine (R01344, EC 2.6.1.21). Catalysed by D-alanine transaminase: BBJ41_14190.
Pyruvate <=> Mercaptopyruvate. Mercaptopyruvate + Thioredoxin <=> Hydrogen sulfide + Pyruvate + Thioredoxin disulfide (R03105, EC 2.8.1.2). Catalysed by thiosulfate/3-mercaptopyruvate sulfurtransferase: BBJ41_32240.
L-Cysteine <=> D-Cysteine (R00903, EC 5.1.1.10). Catalysed by amino-acid racemase: BBJ41_00325.
Pyruvate <=> Acetate. Pyruvate + Ubiquinone + H2O <=> Acetate + Ubiquinol + CO2 (R03145, EC 1.2.5.1). Catalysed by pyruvate dehydrogenase (quinone): BBJ41_29220.
